Phenazine biosynthesis - Serratia sp. MYb239
KEGG pathway serm00405
Organism: Serratia sp. MYb239 (Prokaryotes > Bacteria > Enterobacteria > Serratia)
Projected from a reference pathway through KEGG orthologs, so not all of it need apply to this organism.
Class: Metabolism > Biosynthesis of other secondary metabolites

## Reactions
* (5S,6S)-6-Amino-5-hydroxycyclohexa-1,3-diene-1-carboxylate <=> (1R,6S)-6-Amino-5-oxocyclohex-2-ene-1-carboxylate (R09707, EC 5.3.3.17). Catalysed by trans-2,3-dihydro-3-hydroxyanthranilate isomerase: CLM71_11950.
* Chorismate => Anthranilate. Chorismate + L-Glutamine <=> Anthranilate + Pyruvate + L-Glutamate (R00986, EC 4.1.3.27). Catalysed by anthranilate synthase component I: CLM71_12590; anthranilate synthase component II: CLM71_12595.

## Compounds on the reference map, across all species
Anthranilate; Chorismate; Pyocyanine; Octanoyl-CoA; Anthraniloyl-CoA; 2-Heptyl-3-hydroxy-quinolone; Phenazine-1,6-dicarboxylic acid; 2-Amino-2-deoxyisochorismate; (5S,6S)-6-Amino-5-hydroxycyclohexa-1,3-diene-1-carboxylate; (1R,6S)-6-Amino-5-oxocyclohex-2-ene-1-carboxylate; 2-Heptyl-4(1H)-quinolone; 5,10-Dihydrophenazine-1-carboxylate; 9-(Dimethylallyl)-5,10-dihydrophenazine-1-carboxylate; 5-Methylphenazine-1-carboxylate; (1R,6R)-1,4,5,5a,6,9-Hexahydrophenazine-1,6-dicarboxylate; (1R,10aS)-1,4,10,10a-Tetrahydrophenazine-1,6-dicarboxylate; (5aS)-5,5a-Dihydrophenazine-1,6-dicarboxylate; (1R,10aS)-1,4,10,10a-Tetrahydrophenazine-1-carboxylate; (10aS)-10,10a-Dihydrophenazine-1-carboxylate; (1R)-1,4,5,10-Tetrahydrophenazine-1-carboxylate; Phenazine-1-carboxylate; (2-Aminobenzoyl)acetyl-CoA; (2-Aminobenzoyl)acetate; (1R,5aS,6R)-4a-Hydroxy-1,4,4a,5,5a,6,9,10a-octahydrophenazine-1,6-dicarboxylate; 5,10-Dihydrophenazine-1,6-dicarboxylate; 5,10-Dihydrophenazine; Phenazine; 1-Hydroxyphenazine; S-Anthraniloyl-L-cysteinyl-protein; S-Octanoyl-L-cysteinyl-protein; 1-(2-Aminophenyl)decane-1,3-dione

## Related pathways
* Phenylalanine, tyrosine and tryptophan biosynthesis
